One subsystem of Lactobacillus delbrueckii subsp. lactis (Tjmoutinho/Lactobacillus), a genome-scale metabolic model of Lactobacillus delbrueckii subsp. lactis: 4 reactions and 2 genes.
The model file names no subsystems; reactions are grouped by the subsystem or pathway that their identifiers have in BiGG, VMH, KEGG or MetaCyc, so a group may be only a fragment of its pathway.

reaction | equation | compartment | EC | gene rule | PMID
L-Isoleucine:2-oxoglutarate aminotransferase | 2-Oxoglutarate + L-Isoleucine <-> L-Glutamate + 3MOP | cytosol | 2.6.1.42 | 29397_._19_._peg_._1305 | -
L-Valine:2-oxoglutarate aminotransferase | 2-Oxoglutarate + L-Valine <-> L-Glutamate + 3-Methyl-2-oxobutanoate | cytosol | 2.6.1.42, 2.6.1.6 | 29397_._19_._peg_._1305 | -
L-Leucine:2-oxoglutarate aminotransferase | 2-Oxoglutarate + L-Leucine <-> L-Glutamate + 4MOP | cytosol | 2.6.1.42, 2.6.1.6, 2.6.1.67 | 29397_._19_._peg_._1305 | -
acetyl-CoA:propanoyl-CoA 2-C-acetyltransferase | Acetyl-CoA + Propionyl-CoA <-> CoA + 2-Methylacetoacetyl-CoA | cytosol | 2.3.1.16, 2.3.1.9 | 29397_._19_._peg_._910 | -

Genes: 29397_._19_._peg_._1305, 29397_._19_._peg_._910

Subsystem: Valine, leucine and isoleucine degradation